Pathway: Vitamin B6 metabolism - Streptomyces sp. PBH53
KEGG pathway stpb00750
Organism: Streptomyces sp. PBH53 (Prokaryotes > Bacteria > Actinomycetota > Streptomyces)
Derived from the reference map by orthology, which does not show that the pathway is active here.
Class: Metabolism > Metabolism of cofactors and vitamins

## Reactions
  2-Oxo-3-hydroxy-4-phosphobutanoate <=> O-Phospho-4-hydroxy-L-threonine. O-Phospho-4-hydroxy-L-threonine + 2-Oxoglutarate <=> 2-Oxo-3-hydroxy-4-phosphobutanoate + L-Glutamate (R05085, EC 2.6.1.52). Catalysed by phosphoserine aminotransferase: QR97_15330.
  Pyridoxine phosphate => Pyridoxal phosphate. Pyridoxine phosphate + Oxygen <=> Hydrogen peroxide + Pyridoxal phosphate (R00278, EC 1.4.3.5). Catalysed by pyridoxamine 5'-phosphate oxidase: QR97_15085, QR97_15255.
  D-Ribose 5-phosphate + D-Glyceraldehyde 3-phosphate + L-Glutamine => Pyridoxal phosphate. D-Ribose 5-phosphate + D-Glyceraldehyde 3-phosphate + L-Glutamine <=> Pyridoxal phosphate + L-Glutamate + 3 H2O + Orthophosphate (R10089, EC 4.3.3.6). Catalysed by pyridoxal 5'-phosphate synthase pdxS subunit: QR97_33090; pyridoxal 5'-phosphate synthase pdxT subunit: QR97_33095.
  O-Phospho-4-hydroxy-L-threonine => 4-Hydroxy-L-threonine. O-Phospho-4-hydroxy-L-threonine + H2O <=> 4-Hydroxy-L-threonine + Orthophosphate (R05086, EC 4.2.3.1). Catalysed by threonine synthase: QR97_08205, QR97_15635.
  Pyridoxine <=> Pyridoxal. Pyridoxine + NADP+ <=> Pyridoxal + NADPH + H+ (R01708, EC 1.1.1.65). Catalysed by pyridoxine 4-dehydrogenase: QR97_38175.
  Pyridoxine <=> Pyridoxal. Pyridoxine + Oxygen <=> Pyridoxal + Hydrogen peroxide (R01711, EC 1.4.3.5). Catalysed by pyridoxamine 5'-phosphate oxidase: QR97_15085, QR97_15255.
  Pyridoxamine phosphate => Pyridoxal phosphate. Pyridoxamine phosphate + H2O + Oxygen <=> Pyridoxal phosphate + Ammonia + Hydrogen peroxide (R00277, EC 1.4.3.5). Catalysed by pyridoxamine 5'-phosphate oxidase: QR97_15085, QR97_15255.
  Pyridoxamine <=> Pyridoxal. Pyridoxamine + H2O + Oxygen <=> Pyridoxal + Ammonia + Hydrogen peroxide (R01710, EC 1.4.3.5). Catalysed by pyridoxamine 5'-phosphate oxidase: QR97_15085, QR97_15255.

## Modules complete in this genome
  Pyridoxal phosphate biosynthesis, R5P + glyceraldehyde-3P + glutamine => pyridoxal-P (M00916)
